Escherichia_coli_str__K-12_substr__MG1655_SEED_model (cdanielmachado/carveme_paper): Pyruvate metabolism
Organism: Escherichia coli
17 reactions and 26 genes.
The model file names no subsystems; reactions are grouped by the subsystem or pathway that their identifiers have in BiGG, VMH, KEGG or MetaCyc, so a group may be only a fragment of its pathway.

1. (S)-lactaldehyde:NAD+ oxidoreductase (rxn01053_c0), EC 1.2.1.-, 1.2.1.21, 1.2.1.22
   H2O + NAD + L-Lactaldehyde ⇌ NADH + 2 H+ + L-Lactate  (cytosol_0)
   Genes: aldB [b3588] or aldA [b1415]

2. (S)-Lactate:ferricytochrome-c 2-oxidoreductase (rxn00145_c0), EC 1.1.2.3
   2 Cytochrome c3+ + L-Lactate ⇌ Pyruvate + 2 H+ + 2 Cytochrome c2+  (cytosol_0)
   Genes: lldD [b3605]

3. Lactate ferricytochrome c 2 oxidoreductase (rxn00146_c0), EC 1.1.2.4
   2 Cytochrome c3+ + D-Lactate ⇌ Pyruvate + 2 H+ + 2 Cytochrome c2+  (cytosol_0)
   Genes: ldhA [b1380] or dld [b2133]

4. ATP:pyruvate,water phosphotransferase (rxn00147_c0), EC 2.7.9.2
   H2O + ATP + Pyruvate → Phosphate + AMP + Phosphoenolpyruvate + 3 H+  (cytosol_0)
   Genes: ppsA [b1702]

5. phosphate oxaloacetate carboxy lyase adding phosphatephosphoenolpyruvate forming (rxn00251_c0), EC 4.1.1.31
   Phosphate + Oxaloacetate + H+ ⇌ H2O + CO2 + Phosphoenolpyruvate  (cytosol_0)
   Genes: ppc [b3956]

6. Lactate NAD plus oxidoreductase (rxn00500_c0), EC 1.1.1.28
   NAD + D-Lactate ⇌ NADH + Pyruvate + H+  (cytosol_0)
   Genes: (dld [b2133] or ldhA [b1380]) or (ldhA [b1380] or dld [b2133])

7. Acetyl-CoA:formate C-acetyltransferase (rxn00157_c0), EC 2.3.1.54
   Acetyl-CoA + Formate ⇌ CoA + Pyruvate  (cytosol_0)
   Genes: (pflD [b3951] or pflB [b0903] or ybiW [b0823] or tdcE [b3114]) or (pflC [b3952] or pflA [b0902] or ybiY [b0824])

8. S lactate acetaldehyde lyase formate forming (rxn00542_c0), EC 4.1.2.36
   L-Lactate ⇌ Formate + Acetaldehyde  (cytosol_0)
   Genes: deoC [b4381]

9. S Lactoylglutathione hydrolase (rxn01274_c0), EC 3.1.2.6
   H2O + (R)-S-Lactoylglutathione → GSH + H+ + D-Lactate  (cytosol_0)
   Genes: gloB [b0212]

10. S Lactoylglutathione methylglyoxal lyase isomerizing (rxn01834_c0), EC 4.4.1.5
   (R)-S-Lactoylglutathione ⇌ GSH + 2-Oxopropanal  (cytosol_0)
   Genes: gloA [b1651]

11. acetyl CoA glyoxylate C acetyltransferase thioester hydrolysing carboxymethyl forming (rxn00330_c0), EC 2.3.3.9, 4.1.3.2
   H2O + Acetyl-CoA + Glyoxalate → CoA + H+ + L-Malate  (cytosol_0)
   Genes: aceB [b4014] or glcB [b2976]

12. (S)-Malate:(acceptor) oxidoreductase (rxn00935_c0), EC 1.1.5.4
   FAD + H+ + L-Malate ⇌ Oxaloacetate + FADH2  (cytosol_0)
   Genes: mqo [b2210]

13. diphosphate oxaloacetate carboxy lyase transphosphorylatingphosphoenolpyruvate forming (rxn00252_c0), EC 4.1.1.38
   PPi + Oxaloacetate → Phosphate + CO2 + Phosphoenolpyruvate  (cytosol_0)
   Genes: scpB [b2919]

14. S malate NAD plus oxidoreductase decarboxylating (rxn00159_c0), EC 1.1.1.38, 1.1.1.39
   NAD + L-Malate → NADH + CO2 + Pyruvate  (cytosol_0)
   Genes: maeA [b1479]

15. (S)-Malate:NADP+ oxidoreductase(oxaloacetate-decarboxylating) (rxn00161_c0), EC 1.1.1.40
   NADP + L-Malate → NADPH + CO2 + Pyruvate  (cytosol_0)
   Genes: maeB [b2463]

16. diphosphate acetate phosphotransferase (rxn00230_c0), EC 2.7.2.12
   PPi + Acetate ⇌ Phosphate + Acetylphosphate  (cytosol_0)
   Genes: yahI [b0323] or ybcF [b0521]

17. Acetyl phosphate phosphohydrolase (rxn00227_c0), EC 3.6.1.7
   H2O + Acetylphosphate → Phosphate + Acetate + H+  (cytosol_0)
   Genes: yccX [b0968]

Genes: mqo, ldhA, dld, ppsA, ppc, scpB, lldD, aldB, aldA, maeA, yahI, ybcF, yccX, maeB, deoC, gloB, pflD, pflB, ybiW, tdcE, pflC, pflA, ybiY, aceB, glcB, gloA